One subsystem of KBase model GCF_000196095.1, a genome-scale metabolic model of Vibrio parahaemolyticus RIMD 2210633: 9 reactions and 6 genes.
The model file names no subsystems; reactions are grouped by the subsystem or pathway that their identifiers have in BiGG, VMH, KEGG or MetaCyc, so a group may be only a fragment of its pathway.

- L-2-Amino-6-oxopimelate → H2O + H+ + tetrahydrodipicolinate in the cytosol. rxn03012 (EC 3.5.99.-), no gene assigned. KEGG R04336.
- H2O + Succinyl-CoA + tetrahydrodipicolinate ⇌ CoA + N-Succinyl-L-2-amino-6-oxopimelate in the cytosol. Succinyl-CoA:2,3,4,5-tetrahydropyridine-2,6-dicarboxylate N-succinyltransferase (EC 2.3.1.117), encoded by dapD [VP2380]. KEGG R04365.
- 2-Oxoglutarate + N-Succinyl-L-2,6-diaminopimelate ⇌ L-Glutamate + N-Succinyl-L-2-amino-6-oxopimelate in the cytosol. N-Succinyl-L-2,6-diaminoheptanedioate:2-oxoglutarate amino-transferase (EC 2.6.1.17), encoded by VP_RS13725 [VP2797]. KEGG R04475.
- H2O + N-Succinyl-L-2,6-diaminopimelate ⇌ Succinate + LL-2,6-Diaminopimelate in the cytosol. N-Succinyl-LL-2,6-diaminoheptanedioate amidohydrolase (EC 3.5.1.18), encoded by dapE [VP2269]. KEGG R02734.
- LL-2,6-Diaminopimelate ⇌ meso-2,6-Diaminopimelate in the cytosol. LL-2,6-Diaminoheptanedioate 2-epimerase (EC 5.1.1.7), encoded by dapF [VP2983]. KEGG R02735.
- ATP + meso-2,6-Diaminopimelate + UDP-N-acetylmuramoyl-L-alanyl-D-glutamate → ADP + Phosphate + H+ + UDP-N-acetylmuramoyl-L-alanyl-D-gamma-glutamyl-meso-2-6-diaminopimelate in the cytosol. UDP-N-acetylmuramoyl-L-alanyl-D-glutamate:(L)-meso-2,6-diaminoheptanedioate gamma-ligase (ADP-forming) (EC 6.3.2.13), encoded by murE [VP0455]. KEGG R02788.
- ATP + Ala-Ala + UDP-N-acetylmuramoyl-L-alanyl-D-gamma-glutamyl-meso-2-6-diaminopimelate → ADP + Phosphate + H+ + UDP-N-acetylmuramoyl-L-alanyl-D-glutamyl-6-carboxy-L-lysyl-D-alanyl- D-alanine in the cytosol. UDP-N-acetylmuramoyl-L-alanyl-D-glutamyl-meso-2,6-diaminoheptanedioate:D-alanyl-D-alanine ligase(ADP-forming) (EC 6.3.2.10, 6.3.2.15), no gene assigned. KEGG R04617.
- H+ + meso-2,6-Diaminopimelate → CO2 + L-Lysine in the cytosol. meso-2,6-diaminoheptanedioate carboxy-lyase (L-lysine-forming) (EC 4.1.1.20), encoded by lysA [VP2984]. KEGG R00451.
- NADPH + H+ + Dihydrodipicolinate → NADP + tetrahydrodipicolinate in the cytosol. 2,3,4,5-Tetrahydrodipicolinate:NADP+ oxidoreductase (EC 1.3.1.26), no gene assigned. KEGG R04199.

Subsystem: Lysine biosynthesis